Model Exported from COBRA Toolbox (emilpaulitz/PCM): MetaCyc:L-histidine biosynthesis
Organism: Arabidopsis thaliana
10 reactions and 7 genes.

reaction | equation | compartment | EC | gene rule | PMID
R01071: 1-(5-phospho-D-ribosyl)-ATP:diphosphate phospho-alpha-D-ribosyl-transferase | Diphosphate, Pyrophosphate + 1-(5-Phospho-D-ribosyl)-ATP <-> Adenosine 5-triphosphate + 6 H+, proton + 5-Phosphoribosyl 1-pyrophosphate | chloroplast | 2.4.2.17 | LOC116259783 | -
R03012: L-histidinol:NAD+ oxidoreductase | NAD+ + L-histidinol <-> NADH + H+, proton + L-histidinal | chloroplast | 1.1.1.23 | LOC116245763 | -
R03243: 5-Amino-2-oxopentanoate:2-oxoglutarate aminotransferase | alpha-Ketoglutarate, 2-Oxoglutarate + H+, proton + L-Histidinol phosphate <-> Glutamate + 3-(Imidazol-4-yl)-2-oxopropyl phosphate | chloroplast | 2.6.1.9 | LOC116267250 | -
R01163: L-histidinal:NAD+ oxidoreductase | H2O, water + NAD+ + L-histidinal -> NADH + H+, proton + L-Histidine | chloroplast | 1.1.1.23 | LOC116245763 | -
R03013: L-histidinol-phosphate phosphohydrolase | H2O, water + L-Histidinol phosphate -> Orthophosphate + 2 H+, proton + L-histidinol | chloroplast | 3.1.3.15 | - | -
R03457: D-erythro-1-(Imidazol-4-yl)glycerol 3-phosphate hydro-lyase | D-erythro-1-(Imidazol-4-yl)glycerol 3-phosphate -> H2O, water + 3-(Imidazol-4-yl)-2-oxopropyl phosphate | chloroplast | 4.2.1.19 | lcl_NC_045139.1_prot_XP_049932420.1_1623 | -
R04035: Phosphoribosyl-ATP pyrophosphohydrolase | H2O, water + 1-(5-Phospho-D-ribosyl)-ATP -> Diphosphate, Pyrophosphate + 3 H+, proton + Phosphoribosyl-AMP | chloroplast | 3.6.1.31 | LOC116249331 | -
R04037: 1-(5-phospho-D-ribosyl)-AMP 1,6-hydrolase | H2O, water + Phosphoribosyl-AMP -> 5-(5-Phospho-D-ribosylaminoformimino)-1-(5-phosphoribosyl)-imidazole-4-carboxamide | chloroplast | 3.5.4.19 | LOC116249331 | -
R04640: N-(5'-phospho-D-ribosylformimino)-5-amino-1- (5''-phospho-D-ribosyl)-4-imidazolecarboxamide ketol-isomerase; | 5-(5-Phospho-D-ribosylaminoformimino)-1-(5-phosphoribosyl)-imidazole-4-carboxamide -> N-(5'-Phospho-D-1'-ribulosylformimino)-5-amino-1-(5''-phospho-D-ribosyl)-4-imidazolecarboxamide | chloroplast | 5.3.1.16 | LOC116247746 | -
R04558: 5-[(5-phospho-1-deoxy-D-ribulos-1-ylamino)methylideneamino]-1-(5-phospho-beta-D-ribosyl)imidazole-4-carboxamide D-erythro-1-(imidazol-4-yl)glycerol 3-phosphate-lyase (L-glutamine-hydrolysing; 5-amino-1-(5-phospho-beta-D-ribosyl)imidazole-4-carboxamide-forming) | Glutamine + N-(5'-Phospho-D-1'-ribulosylformimino)-5-amino-1-(5''-phospho-D-ribosyl)-4-imidazolecarboxamide -> Glutamate + 3 H+, proton + D-erythro-1-(Imidazol-4-yl)glycerol 3-phosphate + 5-amino-1-(5-phospho-D-ribosyl)imidazole-4-carboxamide | chloroplast | 4.3.2.10 | lcl_NC_045149.1_prot_XP_031503052.1_1573 | -

Genes: LOC116259783, LOC116245763, LOC116267250, lcl_NC_045139.1_prot_XP_049932420.1_1623, LOC116249331, lcl_NC_045149.1_prot_XP_031503052.1_1573, LOC116247746